CC (cumbof/muODE): TCA cycle VII (acetate-producers)
Organism: an organism or community that the file does not name
27 reactions and 5 genes.

1. (S)-Malate:oxygen oxidoreductase, EC 1.1.5.4
   L-Malate + O2 → Oxaloacetate + H2O2  (cytosol)
   KEGG R00360; MetaNetX MNXR101715

2. acetyl-CoA:oxaloacetate C-acetyltransferase (thioester-hydrolysing), EC 2.3.3.3, 2.3.3.16, 2.3.3.1
   H2O + Acetyl-CoA + Oxaloacetate → H+ + CoA + Citrate  (cytosol)
   Genes: CP102277_1_1362
   KEGG R00351; MetaNetX MNXR96920

3. citrate hydroxymutase, EC 4.2.1.3
   Citrate ⇌ Isocitrate  (cytosol)
   Genes: CP102277_1_3077 or CP102277_1_834
   KEGG R01324; MetaNetX MNXR95384

4. Isocitrate:NADP+ oxidoreductase (decarboxylating), EC 1.1.1.42
   NADP + Isocitrate → CO2 + NADPH + 2-Oxoglutarate  (cytosol)
   Genes: CP102277_1_1364
   KEGG R00267; MetaNetX MNXR100781

5. Isocitrate:NADP+ oxidoreductase (decarboxylating), EC 1.1.1.42
   NADP + Isocitrate ⇌ H+ + NADPH + Oxalosuccinate  (cytosol)
   Genes: CP102277_1_1364
   KEGG R01899; MetaNetX MNXR105340

6. oxalosuccinate carboxy-lyase (2-oxoglutarate-forming), EC 1.1.1.42
   H+ + Oxalosuccinate → CO2 + 2-Oxoglutarate  (cytosol)
   Genes: CP102277_1_1364
   KEGG R00268; MetaNetX MNXR105305

7. Isocitrate:NADP+ oxidoreductase, EC 1.1.1.42
   NADP + D-threo-Isocitric acid ⇌ H+ + NADPH + Oxalosuccinate  (cytosol)
   Genes: CP102277_1_1364

8. Isocitrate:NADP+ oxidoreductase, EC 1.1.1.42
   NADP + D-erythro-Isocitric acid ⇌ H+ + NADPH + Oxalosuccinate  (cytosol)
   Genes: CP102277_1_1364

9. isocitrate hydro-lyase (cis-aconitate-forming), EC 4.2.1.3
   Isocitrate ⇌ H2O + cis-Aconitate  (cytosol)
   Genes: CP102277_1_3077 or CP102277_1_834
   KEGG R01900; MetaNetX MNXR95387

10. citrate hydro-lyase (cis-aconitate-forming), EC 4.2.1.3
   Citrate ⇌ H2O + cis-Aconitate  (cytosol)
   Genes: CP102277_1_3077 or CP102277_1_834
   KEGG R01325; MetaNetX MNXR95386

11. isocitrate hydro-lyase (cis-aconitate-forming), EC 4.2.1.3
   D-threo-Isocitric acid ⇌ H2O + cis-Aconitate  (cytosol)
   Genes: CP102277_1_3077 or CP102277_1_834

12. isocitrate hydro-lyase (cis-aconitate-forming), EC 4.2.1.3
   D-erythro-Isocitric acid ⇌ H2O + cis-Aconitate  (cytosol)
   Genes: CP102277_1_3077 or CP102277_1_834

13. citrate hydroxymutase, EC 4.2.1.3
   Citrate ⇌ D-threo-Isocitric acid  (cytosol)
   Genes: CP102277_1_3077 or CP102277_1_834

14. Isocitrate:NADP+ oxidoreductase (decarboxylating), EC 1.1.1.42
   NADP + D-threo-Isocitric acid → CO2 + NADPH + 2-Oxoglutarate  (cytosol)
   Genes: CP102277_1_1364

15. citrate hydroxymutase, EC 4.2.1.3
   Citrate ⇌ D-erythro-Isocitric acid  (cytosol)
   Genes: CP102277_1_3077 or CP102277_1_834

16. Isocitrate:NADP+ oxidoreductase (decarboxylating), EC 1.1.1.42
   NADP + D-erythro-Isocitric acid → CO2 + NADPH + 2-Oxoglutarate  (cytosol)
   Genes: CP102277_1_1364

17. (S)-malate hydro-lyase (fumarate-forming), EC 4.2.1.2
   L-Malate ⇌ H2O + Fumarate  (cytosol)
   Genes: CP102277_1_1824
   KEGG R01082; MetaNetX MNXR99705

18. fumarate reductase, EC 1.3.5.1
   Fumarate + Menaquinol 8 → Succinate + Menaquinone 8  (cytosol)

19. fumarate reductase complex (i.e. FRD, involved in anaerobic respiration, repressed in aerobic respiration), EC 1.3.5.1
   Succinate + Ubiquinone-8 → Fumarate + Ubiquinol-8  (cytosol)

20. fumarate reductase, EC 1.3.5.1
   Fumarate + 2-Demethylmenaquinol 8 → Succinate + 2-Demethylmenaquinone 8  (cytosol)

21. Succinic dehydrogenase, EC 1.3.5.1
   Succinate + Ubiquinone-6 → Fumarate + Ubiquinol-6  (cytosol)

22. fumarate reductase, EC 1.3.5.1
   Fumarate + Menaquinol6 → Succinate + Menaquinone6  (cytosol)

23. succinate dehydrogenase (menaquinol 7:0 proton), EC 1.3.5.1
   Fumarate [cytosol] + mql7 [extracellular space] ⇌ Succinate [cytosol] + Menaquinone 7 [extracellular space]

24. MDH4, EC 1.1.5.4
   L-Malate + Menaquinone6 → Oxaloacetate + Menaquinol6  (cytosol)

25. succinate dehydrogenase (methylmenaquinol 7: 0proton), EC 1.3.5.1
   Fumarate [cytosol] + methymenaquinol 7 [extracellular space] → Succinate [cytosol] + methylmenaquinone 7 [extracellular space]

26. Malate dehydrogenase (menaquinone 8 as acceptor), EC 1.1.5.4
   L-Malate + Menaquinone 8 → Oxaloacetate + Menaquinol 8  (cytosol)

27. FAD-dependent malate dehydrogenase, EC 1.1.5.4
   L-Malate + Ubiquinone-8 → Oxaloacetate + Ubiquinol-8  (cytosol)